Biosynthesis of amino acids - Dietzia cinnamea
KEGG pathway dcd01230
Organism: Dietzia cinnamea (Prokaryotes > Bacteria > Actinomycetota > Dietzia)
The steps and any description are KEGG's general ones. This genome's genes are matched to them by orthology.
Only part of this genome's gene assignments is listed here.
Class: Pathway map

## Lysine biosynthesis, succinyl-DAP pathway, aspartate => lysine (module M00016, complete in this genome)
(1) L-Aspartate => 4-Phospho-L-aspartate. ATP + L-Aspartate <=> ADP + 4-Phospho-L-aspartate (R00480, EC 2.7.2.4). Catalysed by aspartate kinase: VYL96_02065.
(2) 4-Phospho-L-aspartate => L-Aspartate 4-semialdehyde. L-Aspartate 4-semialdehyde + Orthophosphate + NADP+ <=> 4-Phospho-L-aspartate + NADPH + H+ (R02291, EC 1.2.1.11). Catalysed by aspartate-semialdehyde dehydrogenase: VYL96_02120.
(3) L-Aspartate 4-semialdehyde => (2S,4S)-4-Hydroxy-2,3,4,5-tetrahydrodipicolinate. Reaction R10147.
(4) (2S,4S)-4-Hydroxy-2,3,4,5-tetrahydrodipicolinate => 2,3,4,5-Tetrahydrodipicolinate. 2,3,4,5-Tetrahydrodipicolinate + NAD+ + H2O <=> (2S,4S)-4-Hydroxy-2,3,4,5-tetrahydrodipicolinate + NADH + H+ (R04198, EC 1.17.1.8). Catalysed by 4-hydroxy-tetrahydrodipicolinate reductase: dapB (VYL96_08750). Alternatively: 2,3,4,5-Tetrahydrodipicolinate + NADP+ + H2O <=> (2S,4S)-4-Hydroxy-2,3,4,5-tetrahydrodipicolinate + NADPH + H+ (R04199, EC 1.17.1.8). Catalysed by 4-hydroxy-tetrahydrodipicolinate reductase: dapB.
(5) 2,3,4,5-Tetrahydrodipicolinate => N-Succinyl-2-L-amino-6-oxoheptanedioate. Succinyl-CoA + 2,3,4,5-Tetrahydrodipicolinate + H2O <=> CoA + N-Succinyl-2-L-amino-6-oxoheptanedioate (R04365, EC 2.3.1.117). Catalysed by 2,3,4,5-tetrahydropyridine-2,6-dicarboxylate N-succinyltransferase: dapD (VYL96_09810).
(6) N-Succinyl-2-L-amino-6-oxoheptanedioate => N-Succinyl-LL-2,6-diaminoheptanedioate. N-Succinyl-LL-2,6-diaminoheptanedioate + 2-Oxoglutarate <=> N-Succinyl-2-L-amino-6-oxoheptanedioate + L-Glutamate (R04475, EC 2.6.1.17). Catalysed by acetylornithine/N-succinyldiaminopimelate aminotransferase: VYL96_06960.
(7) N-Succinyl-LL-2,6-diaminoheptanedioate => LL-2,6-Diaminoheptanedioate. N-Succinyl-LL-2,6-diaminoheptanedioate + H2O <=> Succinate + LL-2,6-Diaminoheptanedioate (R02734, EC 3.5.1.18). Catalysed by succinyl-diaminopimelate desuccinylase: dapE (VYL96_09805).
(8) LL-2,6-Diaminoheptanedioate <=> meso-2,6-Diaminoheptanedioate (R02735, EC 5.1.1.7). Catalysed by diaminopimelate epimerase: dapF (VYL96_08635).
(9) meso-2,6-Diaminoheptanedioate => L-Lysine. meso-2,6-Diaminoheptanedioate <=> L-Lysine + CO2 (R00451, EC 4.1.1.20). Catalysed by diaminopimelate decarboxylase: lysA (VYL96_09610).

## Valine/isoleucine biosynthesis, pyruvate => valine / 2-oxobutanoate => isoleucine (module M00019, complete in this genome)
(1) Pyruvate => (S)-2-Acetolactate. (S)-2-Acetolactate + CO2 <=> 2 Pyruvate (R00226, EC 2.2.1.6). Catalysed by acetolactate synthase I/III small subunit: ilvN (VYL96_09285).
(2) (S)-2-Acetolactate <=> 3-Hydroxy-3-methyl-2-oxobutanoic acid (R05071, EC 1.1.1.86). Catalysed by ketol-acid reductoisomerase: ilvC (VYL96_09280).
(3) 3-Hydroxy-3-methyl-2-oxobutanoic acid => (R)-2,3-Dihydroxy-3-methylbutanoate. (R)-2,3-Dihydroxy-3-methylbutanoate + NADP+ <=> 3-Hydroxy-3-methyl-2-oxobutanoic acid + NADPH + H+ (R04440, EC 1.1.1.86). Catalysed by ketol-acid reductoisomerase: ilvC.
  Alternative to steps 2-3: (S)-2-Acetolactate => (R)-2,3-Dihydroxy-3-methylbutanoate. (R)-2,3-Dihydroxy-3-methylbutanoate + NADP+ <=> (S)-2-Acetolactate + NADPH + H+ (R04439, EC 1.1.1.86). Catalysed by ketol-acid reductoisomerase: ilvC.
(4) (R)-2,3-Dihydroxy-3-methylbutanoate => 3-Methyl-2-oxobutanoic acid. (R)-2,3-Dihydroxy-3-methylbutanoate <=> 3-Methyl-2-oxobutanoic acid + H2O (R04441, EC 4.2.1.9). Catalysed by dihydroxy-acid dehydratase: ilvD (VYL96_09305), ilvD (VYL96_10000).
(5) 3-Methyl-2-oxobutanoic acid <=> L-Valine. Reaction R01214.
(6) New starting compound: 2-Oxobutanoate => (S)-2-Aceto-2-hydroxybutanoate. Pyruvate + 2-Oxobutanoate <=> (S)-2-Aceto-2-hydroxybutanoate + CO2 (R08648, EC 2.2.1.6). Catalysed by acetolactate synthase I/III small subunit: ilvN.
(7) (S)-2-Aceto-2-hydroxybutanoate <=> (R)-3-Hydroxy-3-methyl-2-oxopentanoate (R05069, EC 1.1.1.86). Catalysed by ketol-acid reductoisomerase: ilvC.
(8) (R)-3-Hydroxy-3-methyl-2-oxopentanoate => (R)-2,3-Dihydroxy-3-methylpentanoate. (R)-2,3-Dihydroxy-3-methylpentanoate + NADP+ <=> (R)-3-Hydroxy-3-methyl-2-oxopentanoate + NADPH + H+ (R05068, EC 1.1.1.86). Catalysed by ketol-acid reductoisomerase: ilvC.
(9) (R)-2,3-Dihydroxy-3-methylpentanoate => (S)-3-Methyl-2-oxopentanoic acid. (R)-2,3-Dihydroxy-3-methylpentanoate <=> (S)-3-Methyl-2-oxopentanoic acid + H2O (R05070, EC 4.2.1.9). Catalysed by dihydroxy-acid dehydratase: ilvD.
(10) (S)-3-Methyl-2-oxopentanoic acid <=> L-Isoleucine. Reaction R02199.

## Histidine biosynthesis, PRPP => histidine (module M00026, complete in this genome)
(1) 5-Phospho-alpha-D-ribose 1-diphosphate => 1-(5-Phospho-D-ribosyl)-ATP. 1-(5-Phospho-D-ribosyl)-ATP + Diphosphate <=> ATP + 5-Phospho-alpha-D-ribose 1-diphosphate (R01071, EC 2.4.2.17). Catalysed by ATP phosphoribosyltransferase: hisG (VYL96_07820).
(2) 1-(5-Phospho-D-ribosyl)-ATP => Phosphoribosyl-AMP. Reaction R04035.
(3) Phosphoribosyl-AMP => 5-(5-Phospho-D-ribosylaminoformimino)-1-(5-phosphoribosyl)-imidazole-4-carboxamide. Phosphoribosyl-AMP + H2O <=> 5-(5-Phospho-D-ribosylaminoformimino)-1-(5-phosphoribosyl)-imidazole-4-carboxamide (R04037, EC 3.5.4.19). Catalysed by phosphoribosyl-AMP cyclohydrolase: hisI (VYL96_06725).
(4) 5-(5-Phospho-D-ribosylaminoformimino)-1-(5-phosphoribosyl)-imidazole-4-carboxamide <=> N-(5'-Phospho-D-1'-ribulosylformimino)-5-amino-1-(5''-phospho-D-ribosyl)-4-imidazolecarboxamide (R04640, EC 5.3.1.16). Catalysed by phosphoribosyl isomerase A: priA (VYL96_06710).
(5) N-(5'-Phospho-D-1'-ribulosylformimino)-5-amino-1-(5''-phospho-D-ribosyl)-4-imidazolecarboxamide => D-erythro-1-(Imidazol-4-yl)glycerol 3-phosphate. N-(5'-Phospho-D-1'-ribulosylformimino)-5-amino-1-(5''-phospho-D-ribosyl)-4-imidazolecarboxamide + L-Glutamine <=> D-erythro-1-(Imidazol-4-yl)glycerol 3-phosphate + 1-(5'-Phosphoribosyl)-5-amino-4-imidazolecarboxamide + L-Glutamate (R04558, EC 4.3.2.10). Catalysed by imidazole glycerol-phosphate synthase subunit HisF: hisF (VYL96_06720); imidazole glycerol-phosphate synthase subunit HisH: hisH (VYL96_06700).
(6) D-erythro-1-(Imidazol-4-yl)glycerol 3-phosphate => 3-(Imidazol-4-yl)-2-oxopropyl phosphate. D-erythro-1-(Imidazol-4-yl)glycerol 3-phosphate <=> 3-(Imidazol-4-yl)-2-oxopropyl phosphate + H2O (R03457, EC 4.2.1.19). Catalysed by imidazoleglycerol-phosphate dehydratase: hisB (VYL96_06690).
(7) 3-(Imidazol-4-yl)-2-oxopropyl phosphate => L-Histidinol phosphate. Reaction R03243.
(8) L-Histidinol phosphate => L-Histidinol. Reaction R03013.
(9) L-Histidinol => L-Histidinal. L-Histidinol + NAD+ <=> L-Histidinal + NADH + H+ (R03012, EC 1.1.1.23). Catalysed by histidinol dehydrogenase: hisD (VYL96_06680).
(10) L-Histidinal => L-Histidine. L-Histidinal + H2O + NAD+ <=> L-Histidine + NADH + H+ (R01163, EC 1.1.1.23). Catalysed by histidinol dehydrogenase: hisD.

## Ornithine biosynthesis, glutamate => ornithine (module M00028, complete in this genome)
(1) L-Glutamate => N-Acetyl-L-glutamate. Acetyl-CoA + L-Glutamate <=> CoA + N-Acetyl-L-glutamate (R00259, EC 2.3.1.1). Catalysed by glutamate N-acetyltransferase / amino-acid N-acetyltransferase: argJ (VYL96_14595); N-acetylglutamate synthase: VYL96_13675.
(2) N-Acetyl-L-glutamate => N-Acetyl-L-glutamate 5-phosphate. ATP + N-Acetyl-L-glutamate <=> ADP + N-Acetyl-L-glutamate 5-phosphate (R02649, EC 2.7.2.8). Catalysed by acetylglutamate kinase: argB (VYL96_06955).
(3) N-Acetyl-L-glutamate 5-phosphate => N-Acetyl-L-glutamate 5-semialdehyde. N-Acetyl-L-glutamate 5-semialdehyde + Orthophosphate + NADP+ <=> N-Acetyl-L-glutamate 5-phosphate + NADPH + H+ (R03443, EC 1.2.1.38). Catalysed by N-acetyl-gamma-glutamyl-phosphate reductase: argC (VYL96_06945).
(4) N-Acetyl-L-glutamate 5-semialdehyde => N-Acetylornithine. N-Acetylornithine + 2-Oxoglutarate <=> N-Acetyl-L-glutamate 5-semialdehyde + L-Glutamate (R02283, EC 2.6.1.11). Catalysed by acetylornithine/N-succinyldiaminopimelate aminotransferase: VYL96_06960.
(5) N-Acetylornithine => L-Ornithine. N-Acetylornithine + L-Glutamate <=> L-Ornithine + N-Acetyl-L-glutamate (R02282, EC 2.3.1.35). Catalysed by glutamate N-acetyltransferase / amino-acid N-acetyltransferase: argJ.

## Glycolysis, core module involving three-carbon compounds (module M00002, complete in this genome)
(1) Glycerone phosphate <=> D-Glyceraldehyde 3-phosphate. D-Glyceraldehyde 3-phosphate <=> Glycerone phosphate (R01015, EC 5.3.1.1). Catalysed by triosephosphate isomerase (TIM): tpiA (VYL96_08165).
(2) D-Glyceraldehyde 3-phosphate <=> 3-Phospho-D-glyceroyl phosphate. D-Glyceraldehyde 3-phosphate + Orthophosphate + NAD+ <=> 3-Phospho-D-glyceroyl phosphate + NADH + H+ (R01061, EC 1.2.1.12). Catalysed by glyceraldehyde 3-phosphate dehydrogenase (phosphorylating): gap (VYL96_08175).
(3) 3-Phospho-D-glyceroyl phosphate <=> 3-Phospho-D-glycerate. Reaction R01512.
(4) 3-Phospho-D-glycerate <=> 2-Phospho-D-glycerate. Reaction R01518.
(5) 2-Phospho-D-glycerate <=> Phosphoenolpyruvate. 2-Phospho-D-glycerate <=> Phosphoenolpyruvate + H2O (R00658, EC 4.2.1.11). Catalysed by enolase 1/2/3: eno (VYL96_10635).
(6) Phosphoenolpyruvate => Pyruvate. ATP + Pyruvate <=> ADP + Phosphoenolpyruvate (R00200, EC 2.7.1.40). Catalysed by pyruvate kinase: pyk (VYL96_06765).

## Pentose phosphate pathway, non-oxidative phase, fructose-6P => ribose-5P (module M00007, complete in this genome)
(1) D-Fructose 6-phosphate + D-Glyceraldehyde 3-phosphate <=> D-Erythrose 4-phosphate + D-Xylulose 5-phosphate (R01067, EC 2.2.1.1). Catalysed by transketolase: tkt (VYL96_08135).
(2) D-Erythrose 4-phosphate + D-Fructose 6-phosphate <=> Sedoheptulose 7-phosphate + D-Glyceraldehyde 3-phosphate. Sedoheptulose 7-phosphate + D-Glyceraldehyde 3-phosphate <=> D-Erythrose 4-phosphate + D-Fructose 6-phosphate (R08575, EC 2.2.1.2). Catalysed by transaldolase: tal (VYL96_08140).
(3) Sedoheptulose 7-phosphate + D-Glyceraldehyde 3-phosphate <=> D-Ribose 5-phosphate + D-Xylulose 5-phosphate (R01641, EC 2.2.1.1). Catalysed by transketolase: tkt.
(4) D-Xylulose 5-phosphate <=> D-Ribulose 5-phosphate. D-Ribulose 5-phosphate <=> D-Xylulose 5-phosphate (R01529, EC 5.1.3.1). Catalysed by ribulose-phosphate 3-epimerase: rpe (VYL96_08225).
(5) D-Ribulose 5-phosphate <=> D-Ribose 5-phosphate. Reaction R01056.

## Serine biosynthesis, glycerate-3P => serine (module M00020, complete in this genome)
(1) 3-Phospho-D-glycerate <=> 3-Phosphonooxypyruvate. 3-Phospho-D-glycerate + NAD+ <=> 3-Phosphonooxypyruvate + NADH + H+ (R01513, EC 1.1.1.95). Catalysed by D-3-phosphoglycerate dehydrogenase / 2-oxoglutarate reductase: serA (VYL96_09260).
(2) 3-Phosphonooxypyruvate <=> O-Phospho-L-serine. O-Phospho-L-serine + 2-Oxoglutarate <=> 3-Phosphonooxypyruvate + L-Glutamate (R04173, EC 2.6.1.52). Catalysed by phosphoserine aminotransferase: serC (VYL96_04175).
(3) O-Phospho-L-serine => L-Serine. O-Phospho-L-serine + H2O <=> L-Serine + Orthophosphate (R00582, EC 3.1.3.3). Catalysed by phosphoserine phosphatase: serB (VYL96_05145).

## Proline biosynthesis, glutamate => proline (module M00015, complete in this genome)
(1) L-Glutamate => L-Glutamyl 5-phosphate. ATP + L-Glutamate <=> ADP + L-Glutamyl 5-phosphate (R00239, EC 2.7.2.11). Catalysed by glutamate 5-kinase: proB (VYL96_05525).
(2) L-Glutamyl 5-phosphate => L-Glutamate 5-semialdehyde. L-Glutamate 5-semialdehyde + Orthophosphate + NADP+ <=> L-Glutamyl 5-phosphate + NADPH + H+ (R03313, EC 1.2.1.41). Catalysed by glutamate-5-semialdehyde dehydrogenase: VYL96_05585.
(3) L-Glutamate 5-semialdehyde => (S)-1-Pyrroline-5-carboxylate. L-Glutamate 5-semialdehyde <=> (S)-1-Pyrroline-5-carboxylate + H2O (R03314). Non-enzymatic.
(4) (S)-1-Pyrroline-5-carboxylate => L-Proline. L-Proline + NADP+ <=> (S)-1-Pyrroline-5-carboxylate + NADPH + H+ (R01251, EC 1.5.1.2). Catalysed by pyrroline-5-carboxylate reductase: proC (VYL96_13350).

## Cysteine biosynthesis, serine => cysteine (module M00021, complete in this genome)
(1) L-Serine => O-Acetyl-L-serine. L-Serine + Acetyl-CoA <=> O-Acetyl-L-serine + CoA (R00586, EC 2.3.1.30). Catalysed by serine O-acetyltransferase: epsC (VYL96_01230), epsC (VYL96_15075).
(2) O-Acetyl-L-serine + Hydrogen sulfide => L-Cysteine. O-Acetyl-L-serine + Hydrogen sulfide <=> L-Cysteine + Acetate (R00897, EC 2.5.1.47). Catalysed by cysteine synthase: cysK (VYL96_01235).

## Methionine biosynthesis, aspartate => homoserine => methionine (module M00017, partly present)
(1) L-Aspartate => 4-Phospho-L-aspartate. Reaction R00480 (VYL96_02065), as in step 1 of module M00016.
(2) 4-Phospho-L-aspartate => L-Aspartate 4-semialdehyde. Reaction R02291 (VYL96_02120), as in step 2 of module M00016.
(3) L-Aspartate 4-semialdehyde => L-Homoserine. Reaction R01773 or R01775.
(4) L-Homoserine => O-Succinyl-L-homoserine. Succinyl-CoA + L-Homoserine <=> CoA + O-Succinyl-L-homoserine (R01777, EC 2.3.1.46). Catalysed by homoserine O-acetyltransferase/O-succinyltransferase: VYL96_04490.
(5) O-Succinyl-L-homoserine => L-Cystathionine. Reaction R03260.
(6) From the product of step 3: L-Homoserine => O-Phospho-L-homoserine. ATP + L-Homoserine <=> ADP + O-Phospho-L-homoserine (R01771, EC 2.7.1.39). Catalysed by homoserine kinase: thrB (VYL96_09595).
(7) O-Phospho-L-homoserine => L-Cystathionine. Reaction R13363.
(8) L-Cystathionine => L-Homocysteine. Reaction R01286.
(9) L-Homocysteine => L-Methionine. 5-Methyltetrahydrofolate + L-Homocysteine <=> Tetrahydrofolate + L-Methionine (R00946, EC 2.1.1.13). Catalysed by 5-methyltetrahydrofolate--homocysteine methyltransferase: metH (VYL96_07840).

## Arginine biosynthesis, ornithine => arginine (module M00844, partly present)
(1) Carbamoyl phosphate + L-Ornithine => L-Citrulline. Carbamoyl phosphate + L-Ornithine <=> Orthophosphate + L-Citrulline (R01398, EC 2.1.3.3). Catalysed by ornithine carbamoyltransferase: argF (VYL96_06965).
(2) L-Citrulline + L-Aspartate => N-(L-Arginino)succinate. Reaction R01954.
(3) N-(L-Arginino)succinate => L-Arginine + Fumarate. N-(L-Arginino)succinate <=> Fumarate + L-Arginine (R01086, EC 4.3.2.1). Catalysed by argininosuccinate lyase: argH (VYL96_06980).

## Further reactions
  2-Dehydro-3-deoxy-D-arabino-heptonate 7-phosphate => 3-Dehydroquinate. 2-Dehydro-3-deoxy-D-arabino-heptonate 7-phosphate <=> 3-Dehydroquinate + Orthophosphate (R03083, EC 4.2.3.4). Catalysed by 3-dehydroquinate synthase: aroB (VYL96_08325).
  3-Dehydroquinate => 3-Dehydroshikimate. 3-Dehydroquinate <=> 3-Dehydroshikimate + H2O (R03084, EC 4.2.1.10). Catalysed by 3-dehydroquinate dehydratase I: aroD (VYL96_14965).
  Shikimate 3-phosphate => 5-O-(1-Carboxyvinyl)-3-phosphoshikimate. Phosphoenolpyruvate + Shikimate 3-phosphate <=> Orthophosphate + 5-O-(1-Carboxyvinyl)-3-phosphoshikimate (R03460, EC 2.5.1.19). Catalysed by 3-phosphoshikimate 1-carboxyvinyltransferase: aroA (VYL96_04860).
  5-O-(1-Carboxyvinyl)-3-phosphoshikimate => Chorismate. 5-O-(1-Carboxyvinyl)-3-phosphoshikimate <=> Chorismate + Orthophosphate (R01714, EC 4.2.3.5). Catalysed by chorismate synthase: aroC (VYL96_08335).
  L-Threonine => 2-Oxobutanoate. L-Threonine <=> 2-Oxobutanoate + Ammonia (R00996, EC 4.3.1.19). Catalysed by threonine dehydratase: ilvA (VYL96_06410).
  L-Methionine => S-Adenosyl-L-methionine. Orthophosphate + Diphosphate + S-Adenosyl-L-methionine <=> ATP + L-Methionine + H2O (R00177, EC 2.5.1.6). Catalysed by S-adenosylmethionine synthetase: metK (VYL96_08250).
  N-(5-Phospho-D-ribosyl)anthranilate <=> 1-(2-Carboxyphenylamino)-1-deoxy-D-ribulose 5-phosphate (R03509, EC 5.3.1.24). Catalysed by phosphoribosyl isomerase A: priA.
  1-(2-Carboxyphenylamino)-1-deoxy-D-ribulose 5-phosphate => Indoleglycerol phosphate. 1-(2-Carboxyphenylamino)-1-deoxy-D-ribulose 5-phosphate <=> Indoleglycerol phosphate + CO2 + H2O (R03508, EC 4.1.1.48). Catalysed by indole-3-glycerol phosphate synthase: trpC (VYL96_06745).
  Indoleglycerol phosphate => L-Tryptophan. L-Serine + Indoleglycerol phosphate <=> L-Tryptophan + D-Glyceraldehyde 3-phosphate + H2O (R02722, EC 4.2.1.20). Catalysed by tryptophan synthase alpha chain: trpA (VYL96_06755).
  O-Phospho-L-homoserine => L-Threonine. O-Phospho-L-homoserine + H2O <=> L-Threonine + Orthophosphate (R01466, EC 4.2.3.1). Catalysed by threonine synthase: thrC (VYL96_09600).
  D-Fructose 1,6-bisphosphate <=> D-Glyceraldehyde 3-phosphate. D-Fructose 1,6-bisphosphate <=> Glycerone phosphate + D-Glyceraldehyde 3-phosphate (R01068, EC 4.1.2.13). Catalysed by fructose-bisphosphate aldolase, class II: fbaA (VYL96_13950).
  (R)-2-Methylmalate => 2-Methylmaleate. (R)-2-Methylmalate <=> 2-Methylmaleate + H2O (R03896, EC 4.2.1.35). Catalysed by 3-isopropylmalate/(R)-2-methylmalate dehydratase large subunit: leuC (VYL96_09175); 3-isopropylmalate/(R)-2-methylmalate dehydratase small subunit: leuD (VYL96_09170).
  2-Methylmaleate => D-erythro-3-Methylmalate. 2-Methylmaleate + H2O <=> D-erythro-3-Methylmalate (R03898, EC 4.2.1.35). Catalysed by 3-isopropylmalate/(R)-2-methylmalate dehydratase large subunit: leuC; 3-isopropylmalate/(R)-2-methylmalate dehydratase small subunit: leuD.
  Prephenate => Phenylpyruvate. Prephenate <=> Phenylpyruvate + H2O + CO2 (R01373, EC 4.2.1.51). Catalysed by prephenate dehydratase: pheA (VYL96_01475).
  Oxaloacetate + Acetyl-CoA => Citrate. Citrate + CoA <=> Acetyl-CoA + H2O + Oxaloacetate (R00351, EC 2.3.3.1). Catalysed by citrate synthase: VYL96_04185.
  L-Arogenate => L-Phenylalanine. L-Arogenate <=> L-Phenylalanine + H2O + CO2 (R00691, EC 4.2.1.51). Catalysed by prephenate dehydratase: pheA.
  L-Aspartate 4-semialdehyde => L-2,4-Diaminobutanoate. L-Glutamate + L-Aspartate 4-semialdehyde <=> 2-Oxoglutarate + L-2,4-Diaminobutanoate (R06977, EC 2.6.1.76). Catalysed by diaminobutyrate-2-oxoglutarate transaminase: ectB (VYL96_14690).
  3-Methyl-2-oxobutanoic acid => alpha-Isopropylmalate. alpha-Isopropylmalate + CoA <=> Acetyl-CoA + 3-Methyl-2-oxobutanoic acid + H2O (R01213, EC 2.3.3.13). Catalysed by 2-isopropylmalate synthase: leuA (VYL96_02045).
  alpha-Isopropylmalate => (2R,3S)-3-Isopropylmalate. (2R,3S)-3-Isopropylmalate <=> alpha-Isopropylmalate (R10170, EC 4.2.1.33). Catalysed by 3-isopropylmalate/(R)-2-methylmalate dehydratase large subunit: leuC; 3-isopropylmalate/(R)-2-methylmalate dehydratase small subunit: leuD.
  L-Aspartate => L-Asparagine. ATP + L-Aspartate + L-Glutamine + H2O <=> AMP + Diphosphate + L-Asparagine + L-Glutamate (R00578, EC 6.3.5.4). Catalysed by asparagine synthase (glutamine-hydrolysing): asnB (VYL96_06075).
  L-Glutamate => L-Glutamine. ATP + L-Glutamate + Ammonia <=> ADP + Orthophosphate + L-Glutamine (R00253, EC 6.3.1.2). Catalysed by glutamine synthetase: glnT (VYL96_00295), glnA (VYL96_05965), glnA (VYL96_06000).
  L-Glutamine => L-Glutamate. 2 L-Glutamate + NADP+ <=> L-Glutamine + 2-Oxoglutarate + NADPH + H+ (R00114, EC 1.4.1.13). Catalysed by glutamate synthase (NADPH) large chain: gltB (VYL96_01305); glutamate synthase (NADPH) small chain: VYL96_01310.
  Glycine <=> L-Serine. 5,10-Methylenetetrahydrofolate + Glycine + H2O <=> Tetrahydrofolate + L-Serine (R00945, EC 2.1.2.1). Catalysed by glycine hydroxymethyltransferase: glyA (VYL96_10300).
  L-Serine => Pyruvate. L-Serine <=> Pyruvate + Ammonia (R00220, EC 4.3.1.19). Catalysed by threonine dehydratase: ilvA.
  (S)-1-Pyrroline-5-carboxylate => L-Proline. L-Proline + NAD+ <=> (S)-1-Pyrroline-5-carboxylate + NADH + H+ (R01248, EC 1.5.1.2). Catalysed by pyrroline-5-carboxylate reductase: proC.
  O-Phospho-L-serine => L-Cysteine. O-Phospho-L-serine + Hydrogen sulfide <=> L-Cysteine + Orthophosphate (R07274, EC 2.5.1.47). Catalysed by cysteine synthase: cysK.
  L-Histidinol => L-Histidine. L-Histidinol + 2 NAD+ + H2O <=> L-Histidine + 2 NADH + 2 H+ (R01158, EC 1.1.1.23). Catalysed by histidinol dehydrogenase: hisD.

## Modules complete in this genome
  Valine/isoleucine biosynthesis, pyruvate => valine / 2-oxobutanoate => isoleucine (M00019)
  Serine biosynthesis, glycerate-3P => serine (M00020)
  Cysteine biosynthesis, serine => cysteine (M00021)
  Histidine biosynthesis, PRPP => histidine (M00026)
  Ornithine biosynthesis, glutamate => ornithine (M00028)
  Ectoine biosynthesis, aspartate => ectoine (M00033)
  Citrate cycle, first carbon oxidation, oxaloacetate => 2-oxoglutarate (M00010)
  Glycolysis, core module involving three-carbon compounds (M00002)
  Pentose phosphate pathway, non-oxidative phase, fructose-6P => ribose-5P (M00007)
  Proline biosynthesis, glutamate => proline (M00015)
  Lysine biosynthesis, succinyl-DAP pathway, aspartate => lysine (M00016)
  Isoleucine biosynthesis, threonine => 2-oxobutanoate => isoleucine (M00570)
  Leucine biosynthesis, 2-oxoisovalerate => 2-oxoisocaproate (M00432)
